Organism: Neisseria mucosa ATCC 25996
Category: Metabolic
Propagated by homology from PW000815

Description
The biosynthesis of L-tryptophan begins with L-glutamine interacting with a chorismate through a anthranilate synthase which results in a L-glutamic acid, a pyruvic acid, a hydrogen ion and a 2-aminobenzoic acid. The aminobenzoic acid interacts with a phosphoribosyl pyrophosphate through an anthranilate synthase component II resulting in a pyrophosphate and a N-(5-phosphoribosyl)-anthranilate. The latter compound is then metabolized by an indole-3-glycerol phosphate synthase / phosphoribosylanthranilate isomerase resulting in a 1-(o-carboxyphenylamino)-1-deoxyribulose 5'-phosphate. This compound then interacts with a hydrogen ion through a indole-3-glycerol phosphate synthase / phosphoribosylanthranilate isomerase resulting in the release of carbon dioxide, a water molecule and a (1S,2R)-1-C-(indol-3-yl)glycerol 3-phosphate. The latter compound then interacts with a D-glyceraldehyde 3-phosphate and an Indole. The indole interacts with an L-serine through a tryptophan synthase, β subunit dimer resulting in a water molecule and an L-tryptophan. The metabolism of L-tryptophan starts with L-tryptophan being dehydrogenated by a tryptophanase / L-cysteine desulfhydrase resulting in the release of a hydrogen ion, an Indole and a 2-aminoacrylic acid. The latter compound is isomerized into a 2-iminopropanoate. This compound then interacts with a water molecule and a hydrogen ion spontaneously resulting in the release of an Ammonium and a pyruvic acid. The pyruvic acid then interacts with a coenzyme A through a NAD driven pyruvate dehydrogenase complex resulting in the release of a NADH, a carbon dioxide and an Acetyl-CoA

Pathway: Tryptophan Metabolism (PW684947)